Path2Models BMID000000142405: Biosynthesis of type II polyketide products
Organism: Anabaena cylindrica (strain ATCC 27899 / PCC 7122)
1 reaction and 1 gene.
The model assigns no subsystems; reactions are grouped by the KEGG pathway of their KEGG reaction, so a group may be only a fragment of its pathway. Arrows are two-way because the pipeline did not curate directions.

1. FMNH2:NAD+ oxidoreductase (MNXR55427_i), EC 1.5.1.-, 1.5.1.29, 1.5.1.39, 1.5.1.41, 1.5.1.42
   2 H(+) + NADH(2-) + flavin mononucleotide <-> FMNH2 + NAD(+)  (intracellular)
   Genes: Anacy_1272
   KEGG R05705